Pentose and glucuronate interconversions - Polaribacter sp. BM10
KEGG pathway pola00040
Organism: Polaribacter sp. BM10 (Prokaryotes > Bacteria > Bacteroidota > Polaribacter)
Derived from the reference map by orthology, which does not show that the pathway is active here.
Class: Metabolism > Carbohydrate metabolism

Reactions
UDP-glucose <=> UDP-glucuronate. UDP-glucose + H2O + 2 NAD+ <=> UDP-glucuronate + 2 NADH + 2 H+ (R00286, EC 1.1.1.22). Catalysed by UDPglucose 6-dehydrogenase: BXQ17_13910.
D-Xylulose <=> D-Xylulose 5-phosphate. ATP + D-Xylulose <=> ADP + D-Xylulose 5-phosphate (R01639, EC 2.7.1.17). Catalysed by xylulokinase: BXQ17_09785.
D-Glucuronate <=> D-Fructuronate (R01482, EC 5.3.1.12). Catalysed by glucuronate isomerase: BXQ17_09940.
D-Mannonate <=> 2-Dehydro-3-deoxy-D-gluconate. D-Mannonate <=> 2-Dehydro-3-deoxy-D-gluconate + H2O (R05606, EC 4.2.1.8). Catalysed by mannonate dehydratase: BXQ17_09980.
D-Galacturonate <=> D-Tagaturonate (R01983, EC 5.3.1.12). Catalysed by glucuronate isomerase: BXQ17_09940.
L-Xylulose <=> L-Lyxose (R01906, EC 5.3.1.-). Catalysed by L-rhamnose isomerase / sugar isomerase: BXQ17_09675.
2,5-Dioxopentanoate => 2-Oxoglutarate. 2,5-Dioxopentanoate + NADP+ + H2O <=> 2-Oxoglutarate + NADPH + H+ (R00264, EC 1.2.1.26). Catalysed by 2,5-dioxopentanoate dehydrogenase: BXQ17_12220.
D-Xylose <=> D-Xylulose (R01432, EC 5.3.1.5). Catalysed by xylose isomerase: BXQ17_09790.
5-Dehydro-4-deoxy-D-glucuronate <=> (4S)-4,6-Dihydroxy-2,5-dioxohexanoate (R04383, EC 5.3.1.17). Catalysed by 4-deoxy-L-threo-5-hexosulose-uronate ketol-isomerase: BXQ17_09975.
4-Deoxy-L-threo-hex-4-enopyranuronate <=> 5-Dehydro-4-deoxy-D-glucuronate (R13196, EC 4.2.99.25). Catalysed by unsaturated pyranuronate lyase: BXQ17_10040.
D-Ribulose 5-phosphate <=> D-Xylulose 5-phosphate (R01529, EC 5.1.3.1). Catalysed by ribulose-phosphate 3-epimerase: BXQ17_12860.
L-Arabinose <=> L-Ribulose (R01761, EC 5.3.1.4). Catalysed by L-arabinose isomerase: BXQ17_09840.
